One subsystem of The Consensus Genome-Scale Metabolic Model of Yeast (hongzhonglu/digital_cell_course), a genome-scale metabolic model of Saccharomyces cerevisiae S288C: 26 reactions and 42 genes.

1. mitochondrial alcohol dehydrogenase, EC 1.1.1.1
   acetaldehyde + H+ + NADH -> ethanol + NAD  (mitochondrion)
   Genes: ADH4 or ADH3
   Evidence: PMID 12499363
   KEGG R00754; MetaNetX MNXR95725

2. aldehyde dehydrogenase (acetylaldehyde, NAD), EC 1.2.1.5
   acetaldehyde + H2O + NAD -> acetate + 2 H+ + NADH  (mitochondrion)
   Genes: ALD4
   Evidence: PMID 15256563
   KEGG R00710; MetaNetX MNXR95749

3. D-fructose 1-phosphate D-glyceraldehyde-3-phosphate-lyase, EC 4.1.2.13
   D-fructose 1-phosphate <-> D-glyceraldehyde + dihydroxyacetone phosphate  (cytoplasm)
   Genes: FBA1
   KEGG R02568; MetaNetX MNXR99460

4. fructose-bisphosphate aldolase, EC 4.1.2.13
   D-fructose 1,6-bisphosphate <-> dihydroxyacetone phosphate + glyceraldehyde 3-phosphate  (cytoplasm)
   Genes: FBA1
   Evidence: PMID 8435847
   MetaNetX MNXR124532

5. sedoheptulose 1,7-bisphosphate D-glyceraldehyde-3-phosphate-lyase, EC 4.1.2.13
   sedoheptulose 1,7-bisphosphate <-> D-erythrose 4-phosphate + dihydroxyacetone phosphate  (cytoplasm)
   Genes: FBA1
   KEGG R01829; MetaNetX MNXR99461

6. triose-phosphate isomerase, EC 5.3.1.1
   dihydroxyacetone phosphate <-> glyceraldehyde 3-phosphate  (cytoplasm)
   Genes: TPI1
   Evidence: PMID 6759603
   KEGG R01015; MetaNetX MNXR104918

7. glyceraldehyde-3-phosphate dehydrogenase, EC 1.2.1.12
   glyceraldehyde 3-phosphate + NAD + phosphate <-> 1,3-bisphospho-D-glycerate + H+ + NADH  (cytoplasm)
   Genes: TDH3 or TDH1 or TDH2
   Evidence: PMID 3905788
   KEGG R01061; MetaNetX MNXR100040

8. diphosphoglyceromutase, EC 5.4.2.11
   1,3-bisphospho-D-glycerate <-> 2,3-bisphospho-D-glyceric acid + H+  (cytoplasm)
   Genes: GPM1
   Evidence: PMID 6313356
   KEGG R01662; MetaNetX MNXR107112

9. phosphoglycerate kinase, EC 2.7.2.3
   1,3-bisphospho-D-glycerate + ADP <-> 3-phosphonato-D-glycerate(3-) + ATP  (cytoplasm)
   Genes: PGK1
   Evidence: PMID 6347186
   KEGG R01512; MetaNetX MNXR102538

10. phosphoglycerate mutase, EC 5.4.2.11
   3-phosphonato-D-glycerate(3-) <-> 2-phospho-D-glyceric acid  (cytoplasm)
   Genes: YOR283W or GPM1
   Evidence: PMID 3033435
   KEGG R01518; MetaNetX MNXR102547

11. enolase, EC 4.2.1.11
   2-phospho-D-glyceric acid <-> H2O + phosphoenolpyruvate  (cytoplasm)
   Genes: ERR2 or ENO1 or ENO2 or ERR3 or ERR1
   Evidence: PMID 7520111
   KEGG R00658; MetaNetX MNXR97932

12. pyruvate kinase, EC 2.7.1.40
   ADP + H+ + phosphoenolpyruvate -> ATP + pyruvate  (cytoplasm)
   Genes: CDC19 or PYK2
   Evidence: PMID 6185493
   KEGG R00200; MetaNetX MNXR103371

13. pyruvate decarboxylase, EC 4.1.1.-, 4.1.1.1, 4.1.1.43, 4.1.1.74
   H+ + pyruvate -> acetaldehyde + CO2  (cytoplasm)
   Genes: PDC6 or PDC1 or PDC5
   KEGG R00224; MetaNetX MNXR103379

14. aldehyde dehydrogenase (acetaldehyde, NADP), EC 1.2.1.4
   acetaldehyde + H2O + NADP(+) -> acetate + 2 H+ + NADPH  (cytoplasm)
   Genes: ALD6
   Evidence: PMID 15256563
   KEGG R00711; MetaNetX MNXR95750

15. pyruvate decarboxylase (acetoin-forming), EC 4.1.1.-, 4.1.1.1, 4.1.1.43, 4.1.1.74
   acetaldehyde + H+ + pyruvate -> (R)-acetoin + CO2  (cytoplasm)
   Genes: PDC6 or PDC1 or PDC5
   Evidence: PMID 12902239
   MetaNetX MNXR103380

16. alcohol dehydrogenase, (acetaldehyde to ethanol), EC 1.1.1.1
   acetaldehyde + H+ + NADH -> ethanol + NAD  (cytoplasm)
   Genes: ADH5 or ADH1
   Evidence: PMID 12499363
   KEGG R00754; MetaNetX MNXR95725

17. acetaldehyde dehydrogenase, EC 1.2.1.3
   acetaldehyde + H2O + NAD -> acetate + 2 H+ + NADH  (cytoplasm)
   Genes: HFD1 or ALD2 or ALD5 or ALD4
   KEGG R00710; MetaNetX MNXR95749
   Note: MetaNetX ID curated (PR #220) | KEGG ID curated (PR #220) | model.S(601,851) curated (PR #222)

18. hexokinase (D-fructose:ATP), EC 2.7.1.1
   ATP + D-fructose -> ADP + D-fructose 6-phosphate + H+  (cytoplasm)
   Genes: NGK1 or HXK1 or HXK2
   KEGG R00760; MetaNetX MNXR106668

19. glucose-6-phosphate isomerase, EC 5.3.1.9
   D-glucose 6-phosphate <-> D-fructose 6-phosphate  (cytoplasm)
   Genes: PGI1
   Evidence: PMID 8435847
   KEGG R00771; MetaNetX MNXR106678
   Note: alternative MetaNetX ID MNXR130328 (PR #220)

20. phosphofructokinase, EC 2.7.1.11
   ATP + D-fructose 6-phosphate -> ADP + D-fructose 1,6-bisphosphate + H+  (cytoplasm)
   Genes: PFK1 and PFK2
   Evidence: PMID 3007939
   KEGG R00756; MetaNetX MNXR106666

21. hexokinase (D-glucose:ATP), EC 2.7.1.1, 2.7.1.2
   ATP + D-glucose -> ADP + D-glucose 6-phosphate + H+  (cytoplasm)
   Genes: NGK1 or GLK1 or HXK1 or HXK2 or EMI2
   Evidence: PMID 6394965
   KEGG R00299; MetaNetX MNXR100612

22. hexokinase (D-mannose:ATP), EC 2.7.1.1
   ATP + D-mannose -> ADP + D-mannose 6-phosphate + H+  (cytoplasm)
   Genes: NGK1 or HXK1 or HXK2
   KEGG R01326; MetaNetX MNXR95795

23. pyruvate dehydrogenase, EC 1.2.4.1, 1.8.1.4, 2.3.1.12
   CoA + NAD + pyruvate -> acetyl-CoA + CO2 + NADH  (mitochondrion)
   Genes: PDB1 and PDA1 and LPD1 and PDX1 and LAT1
   Evidence: PMID 8433986
   KEGG R00209; MetaNetX MNXR102425

24. alpha-D-Glucose 6-phosphate ketol-isomerase, EC 5.1.3.15
   alpha-D-Glucose 6-phosphate <-> beta-D-Glucose 6-phosphate  (cytoplasm)
   Genes: YMR099C
   KEGG R02739; MetaNetX MNXR99911
   Note: added after new annotation (PR #142)

25. phosphofructokinase (s7p), EC 2.7.1.11
   ATP + sedoheptulose 7-phosphate -> ADP + H+ + sedoheptulose 1,7-bisphosphate  (cytoplasm)
   Genes: PFK1 and PFK2
   KEGG R01843; MetaNetX MNXR102510

26. sedoheptulose bisphosphatase, EC 3.1.3.37
   H2O + sedoheptulose 1,7-bisphosphate -> phosphate + sedoheptulose 7-phosphate  (cytoplasm)
   Genes: SHB17
   Evidence: PMID 21663798, 22672422
   KEGG R01845; MetaNetX MNXR104279
   Note: model.S(610,855) curated (PR #222)

Genes: ADH4, ADH3, ALD6, ALD4, FBA1, GPM1, ERR2, ENO1, ENO2, ERR3, ERR1, PGI1, TDH3, TDH1, TDH2, NGK1, HXK1, HXK2, GLK1, EMI2, PFK1, PFK2, PGK1, YOR283W, PDC6, PDC1, PDC5, PDB1, PDA1, LPD1, PDX1, LAT1, CDC19, PYK2, TPI1, ADH5, ADH1, HFD1, ALD2, ALD5, SHB17, YMR099C

Subsystem: Glycolysis / gluconeogenesis